De Novo Triacylglycerol Biosynthesis TG(10:0/14:0/15:0) (SMP0026833, PW027708)

Organism: Homo sapiens
Category: Metabolic

Description:
A triglyceride (TG, triacylglycerol, TAG, or triacylglyceride) is an ester derived from glycerol and three fatty acids. Triglycerides are the main constituents of body fat in humans and other animals, as well as vegetable fat. They are also present in the blood to enable the bidirectional transference of adipose fat and blood glucose from the liver, and are a major component of human skin oils. (Wikipedia) De novo biosynthesis of triglycerides is also known as the phosphatidic acid pathway, and it is mainly associated with the liver and adipose tissue. All membrane-localized enzymes are coloured dark green in the image. First, dihydroxyacetone phosphate (or glycerone phosphate) from glycolysis is used by the cytosolic enzyme glycerol-3-phosphate dehydrogenase [NAD(+)] to synthesize sn-glycerol 3-phosphate. Second, the mitochondrial outer membrane enzyme glycerol-3-phosphate acyltransferase esterifies an acyl-group to the sn-1 position of sn-glycerol 3-phosphate to form 1-acyl-sn-glycerol 3-phosphate (lysophosphatidic acid or LPA). The next three steps are localized to the endoplasmic reticulum membrane. The enzyme 1-acyl-sn-glycerol-3-phosphate acyltransferase converts LPA into phosphatidic acid (1,2-diacyl-sn-glycerol 3-phosphate) by esterifying an acyl-group to the sn-2 position of the glycerol backbone. Next, magnesium-dependent phosphatidate phosphatase catalyzes the conversion of phosphatidic acid into diacylglycerol. Last, the enzyme diacylglycerol O-acyltransferase synthesizes triacylglycerol from diacylglycerol and a fatty acyl-CoA.

Steps:
1. NADH + Dihydroxyacetone phosphate + Hydrogen Ion => NAD + Glycerol 3-phosphate; catalyst: Glycerol-3-phosphate dehydrogenase [NAD(+)], cytoplasmic (GPD1)
2. Decanoyl-CoA + Glycerol 3-phosphate => Coenzyme A + LPA(10:0/0:0); catalyst: Glycerol-3-phosphate acyltransferase 1, mitochondrial (GPAM)
3. LPA(10:0/0:0) + Tetradecanoyl-CoA => Coenzyme A + PA(10:0/14:0); catalyst: 1-acyl-sn-glycerol-3-phosphate acyltransferase alpha (AGPAT1)
4. PA(10:0/14:0) + Water => DG(10:0/14:0/0:0) + Phosphate; catalyst: Phosphatidate phosphatase LPIN1 (LPIN1)
5. DG(10:0/14:0/0:0) + Pentadecanoyl-CoA => Coenzyme A + TG(10:0/14:0/15:0); catalyst: Diacylglycerol O-acyltransferase 1 (DGAT1)

Linked pathways:
Glycolysis via Dihydroxyacetone phosphate

Proteins:
Glycerol-3-phosphate acyltransferase 1, mitochondrial (GPAM, Q9HCL2); Glycerol-3-phosphate dehydrogenase [NAD(+)], cytoplasmic (GPD1, P21695); 1-acyl-sn-glycerol-3-phosphate acyltransferase alpha (AGPAT1, Q99943); Diacylglycerol O-acyltransferase 1 (DGAT1, O75907); Phosphatidate phosphatase LPIN1 (LPIN1, Q14693)

Metabolites:
Coenzyme A; DG(10:0/14:0/0:0); Decanoyl-CoA; Dihydroxyacetone phosphate; Glycerol 3-phosphate; Hydrogen Ion; LPA(10:0/0:0); NAD; NADH; PA(10:0/14:0); Pentadecanoyl-CoA; Phosphate; TG(10:0/14:0/15:0); Tetradecanoyl-CoA; Water

References:
PMID 18238778, PMID 21873652, PMID 16214399, PMID 8944226, PMID 24549054, PMID 7772607, PMID 14702039, PMID 17974005